One subsystem of AGORA2 Lachnospiraceae bacterium 1 4 56FAA, a genome-scale metabolic model of Lachnospiraceae bacterium 1 4 56FAA, version 2.01: 4 reactions and 7 genes.
Reactions are grouped by the subsystem they have in other AGORA2 strains.

- 5-Carboxymethyl-2-hydroxymuconate ⇌ 5-Carboxy-2-oxohept-3-enedioate in the cytoplasm. 5 carboxymethyl 2 hydroxymuconate delta isomerase (EC 5.3.3.10), encoded by HMPREF0988_RS10950.
- Nicotinamide adenine dinucleotide + Prephenate → 3-(4-hydroxyphenyl)pyruvate + Carbon dioxide + Nicotinamide adenine dinucleotide - reduced in the cytoplasm. prephenate dehydrogenase (EC 1.3.1.12), encoded by HMPREF0988_RS07705.
- 2-Oxoglutarate + L-tyrosine ⇌ 3-(4-hydroxyphenyl)pyruvate + L-glutamate in the cytoplasm. Tyrosine Transaminase (EC 2.6.1.1, 2.6.1.5, 2.6.1.57, 2.6.1.9), encoded by HMPREF0988_RS02175 or HMPREF0988_RS07090 or HMPREF0988_RS01715 or HMPREF0988_RS08155 or HMPREF0988_RS02175 or (unknown gene and HMPREF0988_RS02170).
- Nicotinamide adenine dinucleotide phosphate + Prephenate → 3-(4-hydroxyphenyl)pyruvate + Carbon dioxide + Nicotinamide adenine dinucleotide phosphate - reduced in the cytoplasm. PrephenateNADP+ oxidoreductase(decarboxylating) (EC 1.3.1.13), encoded by HMPREF0988_RS07705.

Genes: HMPREF0988_RS10950, HMPREF0988_RS07705, HMPREF0988_RS02175, HMPREF0988_RS07090, HMPREF0988_RS01715, HMPREF0988_RS08155, HMPREF0988_RS02170

Subsystem: Tyrosine metabolism